One subsystem of Lactobacillus paracasei strain 525_LPAR (Tjmoutinho/Lactobacillus), a genome-scale metabolic model of Lacticaseibacillus paracasei: 15 reactions and 22 genes.
The model file names no subsystems; reactions are grouped by the subsystem or pathway that their identifiers have in BiGG, VMH, KEGG or MetaCyc, so a group may be only a fragment of its pathway.

1. UDPglucose 4-epimerase, EC 5.1.3.2
   UDP-glucose ⇌ UDP-galactose  (cytosol)
   Genes: 1597_._26_._peg_._148 or 1597_._26_._peg_._1971

2. UTP:alpha-D-galactose-1-phosphate uridylyltransferase, EC 2.7.7.10
   UTP + D-Galactose 1-phosphate ⇌ PPi + UDP-galactose  (cytosol)
   Genes: 1597_._26_._peg_._1970

3. a-galactosidase (stachyose), EC 3.2.1.22
   H2O + Stachyose → Galactose + Melitose  (cytosol)
   Genes: 1597_._26_._peg_._1780 or 1597_._26_._peg_._3111

4. melibiose galactohydrolase, EC 3.2.1.22
   H2O + Melibiose ⇌ D-Glucose + Galactose  (cytosol)
   Genes: 1597_._26_._peg_._1780 or 1597_._26_._peg_._3111

5. ATP:D-galactose 1-phosphotransferase, EC 2.7.1.6
   ATP + Galactose ⇌ ADP + H+ + D-Galactose 1-phosphate  (cytosol)
   Genes: 1597_._26_._peg_._1972

6. Raffinose galactohydrolase, EC 3.2.1.22
   H2O + Melitose → Sucrose + Galactose  (cytosol)
   Genes: 1597_._26_._peg_._1780 or 1597_._26_._peg_._3111

7. sucrose glucohydrolase, EC 3.2.1.10, 3.2.1.20, 3.2.1.48
   H2O + Sucrose → D-Glucose + D-Fructose  (cytosol)
   Genes: (1597_._26_._peg_._1360 or 1597_._26_._peg_._3051) or 1597_._26_._peg_._1371 or (1597_._26_._peg_._1090 or 1597_._26_._peg_._1380 or 1597_._26_._peg_._1579)

8. Lactose 6-phosphate 6-phosphogalactohydrolase, EC 3.2.1.85
   H2O + Lactose-6-phosphate → beta-D-Glucose + 6-Phospho-D-galactose  (cytosol)
   Genes: 1597_._26_._peg_._1474

9. D-Galactose 6-phosphate ketol-isomerase, EC 5.3.1.26
   6-Phospho-D-galactose ⇌ D-Tagatose 6-phosphate  (cytosol)
   Genes: 1597_._26_._peg_._1957 or 1597_._26_._peg_._1958

10. UTP:D-Tagatose 6-phosphate 1-phosphotransferase, EC 2.7.1.11
   UTP + D-Tagatose 6-phosphate ⇌ UDP + H+ + D-Tagatose 1,6-biphosphate  (cytosol)
   Genes: 1597_._26_._peg_._1252

11. CTP:D-Tagatose 6-phosphate 1-phosphotransferase, EC 2.7.1.11
   CTP + D-Tagatose 6-phosphate ⇌ H+ + CDP + D-Tagatose 1,6-biphosphate  (cytosol)
   Genes: 1597_._26_._peg_._1252

12. ATP:D-tagatose-6-phosphate 1-phosphotransferase, EC 2.7.1.11, 2.7.1.144, 2.7.1.56
   ATP + D-Tagatose 6-phosphate ⇌ ADP + H+ + D-Tagatose 1,6-biphosphate  (cytosol)
   Genes: ((1597_._26_._peg_._1385 or 1597_._26_._peg_._1960) and 1597_._26_._peg_._1170) or 1597_._26_._peg_._1156 or 1597_._26_._peg_._1252 or 1597_._26_._peg_._1972

13. ITP:D-Tagatose 6-phosphate 1-phosphotransferase, EC 2.7.1.11
   ITP + D-Tagatose 6-phosphate ⇌ H+ + IDP + D-Tagatose 1,6-biphosphate  (cytosol)
   Genes: 1597_._26_._peg_._1252

14. D-tagatose 1,6-bisphosphate D-glyceraldehyde-3-phosphate-lyase (glycerone-phosphate-forming), EC 4.1.2.40
   D-Tagatose 1,6-biphosphate ⇌ Glycerone-phosphate + Glyceraldehyde3-phosphate  (cytosol)
   Genes: 1597_._26_._peg_._1959 or 1597_._26_._peg_._2094

15. rxn03838, EC 3.2.1.22
   H2O + Manninotriose → Galactose + Melibiose  (cytosol)
   Genes: 1597_._26_._peg_._1780 or 1597_._26_._peg_._3111

Genes: 1597_._26_._peg_._1252, 1597_._26_._peg_._1385, 1597_._26_._peg_._1960, 1597_._26_._peg_._1170, 1597_._26_._peg_._1156, 1597_._26_._peg_._1972, 1597_._26_._peg_._148, 1597_._26_._peg_._1971, 1597_._26_._peg_._1959, 1597_._26_._peg_._2094, 1597_._26_._peg_._1360, 1597_._26_._peg_._3051, 1597_._26_._peg_._1371, 1597_._26_._peg_._1090, 1597_._26_._peg_._1380, 1597_._26_._peg_._1579, 1597_._26_._peg_._1957, 1597_._26_._peg_._1958, 1597_._26_._peg_._1780, 1597_._26_._peg_._3111, 1597_._26_._peg_._1970, 1597_._26_._peg_._1474

Subsystem: Galactose metabolism